Carotenoid biosynthesis - Corynebacterium pseudotuberculosis 267
KEGG pathway cor00906
Organism: Corynebacterium pseudotuberculosis 267 (Prokaryotes > Bacteria > Actinomycetota > Corynebacterium)
Derived from the reference map by orthology, which does not show that the pathway is active here.
Class: Metabolism > Metabolism of terpenoids and polyketides

Reactions
Geranylgeranyl diphosphate => Prephytoene diphosphate. 2 Geranylgeranyl diphosphate <=> Diphosphate + Prephytoene diphosphate (R02065, EC 2.5.1.32). Catalysed by 15-cis-phytoene synthase: crtB (Cp267_2157).
Prephytoene diphosphate => 15-cis-Phytoene. Prephytoene diphosphate <=> Diphosphate + 15-cis-Phytoene (R04218, EC 2.5.1.32). Catalysed by 15-cis-phytoene synthase: crtB.
Prephytoene diphosphate => 15-cis-Phytoene. Prephytoene diphosphate <=> all-trans-Phytoene + Diphosphate (R07270, EC 2.5.1.32). Catalysed by 15-cis-phytoene synthase: crtB.
